AGORA2 Ruminococcus bicirculans ERR2230101: Transport, extracellular
Organism: Ruminococcus bicirculans ERR2230101
112 reactions and 50 genes.

- 4-Aminobenzoate [extracellular space] + proton [extracellular space] => 4-Aminobenzoate [cytosol] + proton [cytosol]. 4-aminobenzoic acid transport via proton symport, no gene assigned.
- Acetaldehyde [extracellular space] <=> Acetaldehyde [cytosol]. Acetaldehyde Reversible Transport, no gene assigned.
- N-acetyl-D-glucosamine [extracellular space] + Phosphoenolpyruvate [cytosol] => N-acetyl-D-glucosamine 6-phosphate(2-) [cytosol] + Pyruvate [cytosol]. N-Acetyl-D-glucosamine transport via PEP:Pyr PTS (EC 2.7.1.69), encoded by (ERR2230101.contigs.RAST.CDS.1815 or ERR2230101.contigs.RAST.CDS.1697) and unknown gene and ERR2230101.contigs.RAST.CDS.2065 and unknown gene.
- proton [extracellular space] + Pyruvate [extracellular space] <=> proton [cytosol] + Pyruvate [cytosol]. Transport of Pyruvate Reversible via Proton Symport, no gene assigned.
- Acetate [extracellular space] <=> Acetate [cytosol]. acetate transporter, no gene assigned.
- Adenosylcobalamin [extracellular space] + ATP [cytosol] + Water [cytosol] => Adenosylcobalamin [cytosol] + ADP [cytosol] + proton [cytosol] + hydrogenphosphate [cytosol]. Adenosylcobalamin transport via ABC system, no gene assigned.
- L-alanyl-L-aspartate [extracellular space] + ATP [cytosol] + Water [cytosol] => ADP [cytosol] + L-alanyl-L-aspartate [cytosol] + proton [cytosol] + hydrogenphosphate [cytosol]. L-alanyl-L-aspartate transport via ABC system, encoded by (ERR2230101.contigs.RAST.CDS.150 or ERR2230101.contigs.RAST.CDS.2242) or ERR2230101.contigs.RAST.CDS.2243 or ERR2230101.contigs.RAST.CDS.2241.
- L-alanyl-L-glutamine [extracellular space] + ATP [cytosol] + Water [cytosol] => ADP [cytosol] + L-alanyl-L-glutamine [cytosol] + proton [cytosol] + hydrogenphosphate [cytosol]. L-alanyl-L-glutamine transport via ABC system, encoded by (ERR2230101.contigs.RAST.CDS.2242 or ERR2230101.contigs.RAST.CDS.150) or ERR2230101.contigs.RAST.CDS.2243 or ERR2230101.contigs.RAST.CDS.2241.
- L-alanyl-L-glutamate [extracellular space] + ATP [cytosol] + Water [cytosol] => ADP [cytosol] + L-alanyl-L-glutamate [cytosol] + proton [cytosol] + hydrogenphosphate [cytosol]. L-alanyl-L-glutamate transport via ABC system, encoded by (ERR2230101.contigs.RAST.CDS.2242 or ERR2230101.contigs.RAST.CDS.150) or ERR2230101.contigs.RAST.CDS.2243 or ERR2230101.contigs.RAST.CDS.2241.
- L-alanylglycine [extracellular space] + ATP [cytosol] + Water [cytosol] => ADP [cytosol] + L-alanylglycine [cytosol] + proton [cytosol] + hydrogenphosphate [cytosol]. L-alanylglycine transport via ABC system, encoded by (ERR2230101.contigs.RAST.CDS.150 or ERR2230101.contigs.RAST.CDS.2242) or ERR2230101.contigs.RAST.CDS.2243 or ERR2230101.contigs.RAST.CDS.2241.
- L-alanyl-L-histidine [extracellular space] + ATP [cytosol] + Water [cytosol] => ADP [cytosol] + L-alanyl-L-histidine [cytosol] + proton [cytosol] + hydrogenphosphate [cytosol]. L-alanyl-L-histidine transport via ABC system, encoded by (ERR2230101.contigs.RAST.CDS.2242 or ERR2230101.contigs.RAST.CDS.150) or ERR2230101.contigs.RAST.CDS.2243 or ERR2230101.contigs.RAST.CDS.2241.
- L-alanyl-L-leucine [extracellular space] + ATP [cytosol] + Water [cytosol] => ADP [cytosol] + L-alanyl-L-leucine [cytosol] + proton [cytosol] + hydrogenphosphate [cytosol]. L-alanyl-L-leucine transport via ABC system, encoded by (ERR2230101.contigs.RAST.CDS.2242 or ERR2230101.contigs.RAST.CDS.150) or ERR2230101.contigs.RAST.CDS.2243 or ERR2230101.contigs.RAST.CDS.2241.
- L-alanyl-L-threonine [extracellular space] + ATP [cytosol] + Water [cytosol] => ADP [cytosol] + L-alanyl-L-threonine [cytosol] + proton [cytosol] + hydrogenphosphate [cytosol]. L-alanyl-L-threonine transport via ABC system, encoded by (ERR2230101.contigs.RAST.CDS.2242 or ERR2230101.contigs.RAST.CDS.150) or ERR2230101.contigs.RAST.CDS.2243 or ERR2230101.contigs.RAST.CDS.2241.
- L-alanine [extracellular space] + proton [extracellular space] <=> L-alanine [cytosol] + proton [cytosol]. L-Alanine Reversible Transport via Proton Symport, no gene assigned.
- Arbutin [extracellular space] + Phosphoenolpyruvate [cytosol] => Arbutin 6-phosphate [cytosol] + Pyruvate [cytosol]. arbutin transport via PEP:Pyr PTS, encoded by ERR2230101.contigs.RAST.CDS.2065 and unknown genes and (ERR2230101.contigs.RAST.CDS.1697 or ERR2230101.contigs.RAST.CDS.1815).
- L-arabinose [extracellular space] + ATP [cytosol] + Water [cytosol] => ADP [cytosol] + L-arabinose [cytosol] + proton [cytosol] + hydrogenphosphate [cytosol]. L-arabinose transport via ABC system (EC 3.6.3.17), encoded by ERR2230101.contigs.RAST.CDS.2324.
- L-asparagine [extracellular space] + proton [extracellular space] <=> L-asparagine [cytosol] + proton [cytosol]. L-asparagine reversible transport via proton symport, no gene assigned.
- ATP [cytosol] + Biotin [extracellular space] + Water [cytosol] => ADP [cytosol] + Biotin [cytosol] + proton [cytosol] + hydrogenphosphate [cytosol]. Biotin transport via ABC system, encoded by ERR2230101.contigs.RAST.CDS.1890.
- calcium(2+) [extracellular space] + proton [cytosol] => calcium(2+) [cytosol] + proton [extracellular space]. Calcium transport via proton antiport, irreversible, no gene assigned.
- ATP [cytosol] + Cadmium [cytosol] + Water [cytosol] => ADP [cytosol] + Cadmium [extracellular space] + proton [cytosol] + hydrogenphosphate [cytosol]. cadmium transport out via ABC system (EC 3.6.3.3, 3.6.3.46), encoded by ERR2230101.contigs.RAST.CDS.1965 or ERR2230101.contigs.RAST.CDS.974 or ERR2230101.contigs.RAST.CDS.970 or ERR2230101.contigs.RAST.CDS.757.
- ATP [cytosol] + L-cysteinylglycine [extracellular space] + Water [cytosol] => ADP [cytosol] + L-cysteinylglycine [cytosol] + proton [cytosol] + hydrogenphosphate [cytosol]. L-cysteinylglycine transport via ABC system, encoded by (ERR2230101.contigs.RAST.CDS.150 or ERR2230101.contigs.RAST.CDS.2242) or ERR2230101.contigs.RAST.CDS.2243 or ERR2230101.contigs.RAST.CDS.2241.
- cholesterol [extracellular space] => cholesterol [cytosol]. Cholesterol uptake (extracellular), no gene assigned.
- Carbon dioxide [extracellular space] <=> Carbon dioxide [cytosol]. CO2 Transporter via Diffusion, no gene assigned.
- Co2+ [cytosol] <=> Co2+ [extracellular space]. cobalt transport in/out via permease (no H+), encoded by ERR2230101.contigs.RAST.CDS.1807.
- chromate [cytosol] + proton [extracellular space] <=> chromate [extracellular space] + proton [cytosol]. chromate transport out via proton antiport, encoded by ERR2230101.contigs.RAST.CDS.1289 or ERR2230101.contigs.RAST.CDS.1290.
- meso-2,6-Diaminoheptanedioate [extracellular space] + ATP [cytosol] + Water [cytosol] => meso-2,6-Diaminoheptanedioate [cytosol] + ADP [cytosol] + proton [cytosol] + hydrogenphosphate [cytosol]. M-diaminopimelic acid ABC transport, no gene assigned.
- proton [extracellular space] + D-lactate [extracellular space] <=> proton [cytosol] + D-lactate [cytosol]. D-Lactate Transport via Proton Symport, no gene assigned.
- Ethanol [extracellular space] + proton [extracellular space] <=> Ethanol [cytosol] + proton [cytosol]. ethanol reversible transport via proton symport, no gene assigned.
- ATP [cytosol] + Fe2+ [extracellular space] + Water [cytosol] => ADP [cytosol] + Fe2+ [cytosol] + proton [cytosol] + hydrogenphosphate [cytosol]. iron (II) transport via ABC system, encoded by ERR2230101.contigs.RAST.CDS.1010 or ERR2230101.contigs.RAST.CDS.1507.
- ATP [cytosol] + Fe3+ [extracellular space] + Water [cytosol] => ADP [cytosol] + Fe3+ [cytosol] + proton [cytosol] + hydrogenphosphate [cytosol]. iron (III) transport via ABC system (EC 3.6.3.30), no gene assigned.
- Folate [extracellular space] + proton [extracellular space] <=> Folate [cytosol] + proton [cytosol]. Folate Transport via Proton Symport, no gene assigned.
- Formate [extracellular space] + proton [extracellular space] <=> Formate [cytosol] + proton [cytosol]. formate transport in via proton symport, encoded by ERR2230101.contigs.RAST.CDS.1563.
- D-Fructose [extracellular space] + Phosphoenolpyruvate [cytosol] => D-Fructose 1-phosphate [cytosol] + Pyruvate [cytosol]. D-fructose transport via PEP:Pyr PTS, encoded by unknown genes and (ERR2230101.contigs.RAST.CDS.1815 or ERR2230101.contigs.RAST.CDS.1697) and ERR2230101.contigs.RAST.CDS.2065 and unknown gene.
- 2 L-fucose [extracellular space] + proton [extracellular space] <=> 2 L-fucose [cytosol] + proton [cytosol]. L-fucose transport via proton symport (2 per proton), no gene assigned.
- Fumarate [extracellular space] + proton [extracellular space] <=> Fumarate [cytosol] + proton [cytosol]. fumarate reversible transport via symport, no gene assigned.
- galactitol [extracellular space] + Phosphoenolpyruvate [cytosol] => Galactitol 1-phosphate [cytosol] + Pyruvate [cytosol]. Galactitol transport via PEP:Pyr PTS, encoded by unknown genes and ERR2230101.contigs.RAST.CDS.2065 and (ERR2230101.contigs.RAST.CDS.1815 or ERR2230101.contigs.RAST.CDS.1697) and unknown gene.
- ATP [cytosol] + D-Galactose [extracellular space] + Water [cytosol] => ADP [cytosol] + D-Galactose [cytosol] + proton [cytosol] + hydrogenphosphate [cytosol]. D-galactose transport via ABC system (EC 3.6.3.17), no gene assigned.
- D-Glucosamine [extracellular space] + Phosphoenolpyruvate [cytosol] => D-Glucosamine 6-phosphate [cytosol] + Pyruvate [cytosol]. D-glucosamine transport via PEP:Pyr PTS, encoded by (ERR2230101.contigs.RAST.CDS.1697 or ERR2230101.contigs.RAST.CDS.1815) and ERR2230101.contigs.RAST.CDS.2065.
- ATP [cytosol] + D-glucose [extracellular space] + Water [cytosol] => ADP [cytosol] + D-glucose [cytosol] + proton [cytosol] + hydrogenphosphate [cytosol]. D-glucose transport via ABC system (EC 3.6.3.17), encoded by ERR2230101.contigs.RAST.CDS.2324.
- D-glucose [extracellular space] + Phosphoenolpyruvate [cytosol] => D-Glucose 6-phosphate [cytosol] + Pyruvate [cytosol]. D-glucose transport via PEP:Pyr PTS, encoded by (ERR2230101.contigs.RAST.CDS.1813 and ERR2230101.contigs.RAST.CDS.1813 and ERR2230101.contigs.RAST.CDS.1813) or (ERR2230101.contigs.RAST.CDS.1813 and ERR2230101.contigs.RAST.CDS.1813 and ERR2230101.contigs.RAST.CDS.2065 and (ERR2230101.contigs.RAST.CDS.1815 or ERR2230101.contigs.RAST.CDS.1697) and ERR2230101.contigs.RAST.CDS.1813).
- L-glutamate [extracellular space] + proton [extracellular space] <=> L-glutamate [cytosol] + proton [cytosol]. L-glutamate transport via proton symport, reversible, no gene assigned.
- L-glutamate [extracellular space] + Sodium [extracellular space] <=> L-glutamate [cytosol] + Sodium [cytosol]. Na+/glutamate symport (reversible), encoded by ERR2230101.contigs.RAST.CDS.1232.
- ATP [cytosol] + Glycyl-L-asparagine [extracellular space] + Water [cytosol] => ADP [cytosol] + Glycyl-L-asparagine [cytosol] + proton [cytosol] + hydrogenphosphate [cytosol]. Glycyl-L-asparagine transport via ABC system, encoded by (ERR2230101.contigs.RAST.CDS.2242 or ERR2230101.contigs.RAST.CDS.150) or ERR2230101.contigs.RAST.CDS.2243 or ERR2230101.contigs.RAST.CDS.2241.
- ATP [cytosol] + Glycyl-L-aspartate [extracellular space] + Water [cytosol] => ADP [cytosol] + Glycyl-L-aspartate [cytosol] + proton [cytosol] + hydrogenphosphate [cytosol]. Glycyl-L-aspartate transport via ABC system, encoded by (ERR2230101.contigs.RAST.CDS.2242 or ERR2230101.contigs.RAST.CDS.150) or ERR2230101.contigs.RAST.CDS.2243 or ERR2230101.contigs.RAST.CDS.2241.
- ATP [cytosol] + Gly-Cys [extracellular space] + Water [cytosol] => ADP [cytosol] + Gly-Cys [cytosol] + proton [cytosol] + hydrogenphosphate [cytosol]. Gly-Cys ABC transporter, encoded by (ERR2230101.contigs.RAST.CDS.150 or ERR2230101.contigs.RAST.CDS.2242) or ERR2230101.contigs.RAST.CDS.2243 or ERR2230101.contigs.RAST.CDS.2241.
- Glycerol [cytosol] <=> Glycerol [extracellular space]. Glycerol Transport via Channel, no gene assigned.
- ATP [cytosol] + Glycyl-L-glutamine [extracellular space] + Water [cytosol] => ADP [cytosol] + Glycyl-L-glutamine [cytosol] + proton [cytosol] + hydrogenphosphate [cytosol]. Glycyl-L-glutamine transport via ABC system, encoded by (ERR2230101.contigs.RAST.CDS.2242 or ERR2230101.contigs.RAST.CDS.150) or ERR2230101.contigs.RAST.CDS.2243 or ERR2230101.contigs.RAST.CDS.2241.
- ATP [cytosol] + Glycyl-L-glutamate [extracellular space] + Water [cytosol] => ADP [cytosol] + Glycyl-L-glutamate [cytosol] + proton [cytosol] + hydrogenphosphate [cytosol]. Glycyl-L-glutamate transport via ABC system, encoded by (ERR2230101.contigs.RAST.CDS.150 or ERR2230101.contigs.RAST.CDS.2242) or ERR2230101.contigs.RAST.CDS.2243 or ERR2230101.contigs.RAST.CDS.2241.
- Glycylleucine [extracellular space] + proton [extracellular space] => Glycylleucine [cytosol] + proton [cytosol]. Transport of Glycylleucine by the Apical Pept1 Amino Acid Transporters, encoded by (ERR2230101.contigs.RAST.CDS.150 or ERR2230101.contigs.RAST.CDS.2242) or ERR2230101.contigs.RAST.CDS.2243 or ERR2230101.contigs.RAST.CDS.2241.
- ATP [cytosol] + Glycyl-L-methionine [extracellular space] + Water [cytosol] => ADP [cytosol] + Glycyl-L-methionine [cytosol] + proton [cytosol] + hydrogenphosphate [cytosol]. Glycyl-L-methionine transport via ABC system, encoded by (ERR2230101.contigs.RAST.CDS.150 or ERR2230101.contigs.RAST.CDS.2242) or ERR2230101.contigs.RAST.CDS.2243 or ERR2230101.contigs.RAST.CDS.2241.
- ATP [cytosol] + Glycylphenylalanine [extracellular space] + Water [cytosol] => ADP [cytosol] + Glycylphenylalanine [cytosol] + proton [cytosol] + hydrogenphosphate [cytosol]. Glycyl-L-phenylalanine transport via ABC system, encoded by (ERR2230101.contigs.RAST.CDS.150 or ERR2230101.contigs.RAST.CDS.2242) or ERR2230101.contigs.RAST.CDS.2243 or ERR2230101.contigs.RAST.CDS.2241.
- ATP [cytosol] + Glycylproline [extracellular space] + Water [cytosol] => ADP [cytosol] + Glycylproline [cytosol] + proton [cytosol] + hydrogenphosphate [cytosol]. Glycyl-L-proline transport via ABC system, encoded by (ERR2230101.contigs.RAST.CDS.2242 or ERR2230101.contigs.RAST.CDS.150) or ERR2230101.contigs.RAST.CDS.2243 or ERR2230101.contigs.RAST.CDS.2241.
- ATP [cytosol] + Glycyl-L-tyrosine [extracellular space] + Water [cytosol] => ADP [cytosol] + Glycyl-L-tyrosine [cytosol] + proton [cytosol] + hydrogenphosphate [cytosol]. Glycyl-L-tyrosine transport via ABC system, encoded by (ERR2230101.contigs.RAST.CDS.150 or ERR2230101.contigs.RAST.CDS.2242) or ERR2230101.contigs.RAST.CDS.2243 or ERR2230101.contigs.RAST.CDS.2241.
- Water [extracellular space] <=> Water [cytosol]. H2O Transport via Diffusion, no gene assigned.
- Hydrogen sulfide [extracellular space] <=> Hydrogen sulfide [cytosol]. h2s transport (diffusion), no gene assigned.
- ATP [cytosol] + Water [cytosol] + Protoheme [extracellular space] => ADP [cytosol] + proton [cytosol] + Protoheme [cytosol] + hydrogenphosphate [cytosol]. Heme transport via ABC system (EC 3.6.3.41), no gene assigned.
- ATP [cytosol] + Water [cytosol] + Hg2+ [cytosol] => ADP [cytosol] + proton [cytosol] + Hg2+ [extracellular space] + hydrogenphosphate [cytosol]. Mercury (Hg+2) ABC transporter, encoded by ERR2230101.contigs.RAST.CDS.757 or ERR2230101.contigs.RAST.CDS.1965 or ERR2230101.contigs.RAST.CDS.974 or ERR2230101.contigs.RAST.CDS.970.
- Hypoxanthine [extracellular space] <=> Hypoxanthine [cytosol]. Hypoxanthine Transport, encoded by ERR2230101.contigs.RAST.CDS.1469.
- ATP [cytosol] + Water [cytosol] + L-isoleucine [extracellular space] => ADP [cytosol] + proton [cytosol] + L-isoleucine [cytosol] + hydrogenphosphate [cytosol]. L-isoleucine transport via ABC system, encoded by ERR2230101.contigs.RAST.CDS.1941 or ERR2230101.contigs.RAST.CDS.1937 or ERR2230101.contigs.RAST.CDS.1939 or ERR2230101.contigs.RAST.CDS.1940 or ERR2230101.contigs.RAST.CDS.1938.
- ATP [cytosol] + Water [cytosol] + Lactose [extracellular space] => ADP [cytosol] + proton [cytosol] + Lactose [cytosol] + hydrogenphosphate [cytosol]. lactose transport via ABC system (import), encoded by ERR2230101.contigs.RAST.CDS.1091 and unknown genes.
- ATP [cytosol] + Water [cytosol] + L-leucine [extracellular space] => ADP [cytosol] + proton [cytosol] + L-leucine [cytosol] + hydrogenphosphate [cytosol]. L-leucine transport via ABC system, encoded by ERR2230101.contigs.RAST.CDS.1941 or ERR2230101.contigs.RAST.CDS.1937 or ERR2230101.contigs.RAST.CDS.1939 or ERR2230101.contigs.RAST.CDS.1940 or ERR2230101.contigs.RAST.CDS.1938.
- proton [extracellular space] + L-leucine [extracellular space] <=> proton [cytosol] + L-leucine [cytosol]. L-leucine reversible transport via proton symport, no gene assigned.
- proton [extracellular space] + L-lactate [extracellular space] => proton [cytosol] + L-lactate [cytosol]. L-lactate reversible transport in via proton symport irreversible, no gene assigned.
- ATP [cytosol] + Water [cytosol] + Maltose [extracellular space] => ADP [cytosol] + proton [cytosol] + Maltose [cytosol] + hydrogenphosphate [cytosol]. maltose transport via ABC system (EC 3.6.3.19), encoded by ERR2230101.contigs.RAST.CDS.2324 or (unknown gene and ERR2230101.contigs.RAST.CDS.1091 and unknown gene).
- Maltose [extracellular space] + Phosphoenolpyruvate [cytosol] => Maltose 6-phosphate [cytosol] + Pyruvate [cytosol]. maltose transport via PEP:Pyr PTS, encoded by (ERR2230101.contigs.RAST.CDS.1697 or ERR2230101.contigs.RAST.CDS.1815) and ERR2230101.contigs.RAST.CDS.2065 and unknown genes.
- ATP [cytosol] + Water [cytosol] + D-Mannose [extracellular space] => ADP [cytosol] + proton [cytosol] + D-Mannose [cytosol] + hydrogenphosphate [cytosol]. mannose transport via ABC transporter, no gene assigned.
- D-Mannose [extracellular space] + Phosphoenolpyruvate [cytosol] => D-Mannose 6-phosphate [cytosol] + Pyruvate [cytosol]. D-mannose transport via PEP:Pyr PTS, encoded by ERR2230101.contigs.RAST.CDS.2065 and unknown genes and (ERR2230101.contigs.RAST.CDS.1815 or ERR2230101.contigs.RAST.CDS.1697).
- ATP [cytosol] + Water [cytosol] + L-methionyl-L-alanine [extracellular space] => ADP [cytosol] + proton [cytosol] + L-methionyl-L-alanine [cytosol] + hydrogenphosphate [cytosol]. L-methionyl-L-alanine transport via ABC system, encoded by (ERR2230101.contigs.RAST.CDS.2242 or ERR2230101.contigs.RAST.CDS.150) or ERR2230101.contigs.RAST.CDS.2243 or ERR2230101.contigs.RAST.CDS.2241.
- Menaquinone 7 [extracellular space] => Menaquinone 7 [cytosol]. Menaquinone secretion (menaquinone 7), no gene assigned.
- Menaquinone 8 [cytosol] <=> Menaquinone 8 [extracellular space]. Menaquinone Secretion/ Uptake (Menaquinone 8), no gene assigned.
- D-Mannitol [extracellular space] + Phosphoenolpyruvate [cytosol] => D-Mannitol 1-phosphate [cytosol] + Pyruvate [cytosol]. mannitol transport via PEP:Pyr PTS, encoded by unknown genes and (ERR2230101.contigs.RAST.CDS.1697 or ERR2230101.contigs.RAST.CDS.1815) and ERR2230101.contigs.RAST.CDS.2065 and unknown gene.
- proton [extracellular space] + Mn2+ [extracellular space] => proton [cytosol] + Mn2+ [cytosol]. manganese transport in via proton symport, no gene assigned.
- proton [cytosol] + Nicotinamide [cytosol] <=> proton [extracellular space] + Nicotinamide [extracellular space]. Nicotinamide transport by proton symport reversible, no gene assigned.
- Ammonium [extracellular space] <=> Ammonium [cytosol]. Transport of Ammonium ion (EC 3.2.1.18), no gene assigned.
- ATP [cytosol] + Water [cytosol] + Nitrate [extracellular space] => ADP [cytosol] + proton [cytosol] + Nitrate [cytosol] + hydrogenphosphate [cytosol]. nitrate transport via ABC system, no gene assigned.
- O2 [extracellular space] => O2 [cytosol]. O2 transport in via diffusion, no gene assigned.
- proton [extracellular space] + octadecanoate (n-C18:0) [extracellular space] => proton [cytosol] + octadecanoate (n-C18:0) [cytosol]. Octadecanoate transport via proton symport, no gene assigned.
- proton [extracellular space] + Ornithine [extracellular space] <=> proton [cytosol] + Ornithine [cytosol]. orntithine reversible transport in via proton symport, no gene assigned.
- proton [extracellular space] + Orotate [extracellular space] => proton [cytosol] + Orotate [cytosol]. Orotate Transporter, no gene assigned.
- ATP [cytosol] + Water [cytosol] + Lead [cytosol] => ADP [cytosol] + proton [cytosol] + Lead [extracellular space] + hydrogenphosphate [cytosol]. Lead (Pb+2) ABC transporter, encoded by ERR2230101.contigs.RAST.CDS.757 or ERR2230101.contigs.RAST.CDS.1965 or ERR2230101.contigs.RAST.CDS.970 or ERR2230101.contigs.RAST.CDS.974.
- ATP [cytosol] + Water [cytosol] + hydrogenphosphate [extracellular space] => ADP [cytosol] + proton [cytosol] + 2 hydrogenphosphate [cytosol]. phosphate transport via ABC system (EC 3.6.3.27), encoded by ERR2230101.contigs.RAST.CDS.1548 and ERR2230101.contigs.RAST.CDS.1551 and ERR2230101.contigs.RAST.CDS.1550 and ERR2230101.contigs.RAST.CDS.1549.
- 3 Sodium [extracellular space] + hydrogenphosphate [extracellular space] => 3 Sodium [cytosol] + hydrogenphosphate [cytosol]. PIt7ir, encoded by ERR2230101.contigs.RAST.CDS.968 or ERR2230101.contigs.RAST.CDS.1553.
- ATP [cytosol] + Water [cytosol] + (R)-Pantothenate [extracellular space] => ADP [cytosol] + proton [cytosol] + hydrogenphosphate [cytosol] + (R)-Pantothenate [cytosol]. Pantothenate transport via ECF transporter, no gene assigned.
- Sodium [extracellular space] + L-proline [extracellular space] <=> Sodium [cytosol] + L-proline [cytosol]. proline transporter, encoded by ERR2230101.contigs.RAST.CDS.830 or ERR2230101.contigs.RAST.CDS.1870.
- ATP [cytosol] + Water [cytosol] + Putrescine [extracellular space] => ADP [cytosol] + proton [cytosol] + hydrogenphosphate [cytosol] + Putrescine [cytosol]. Putrescine-ABC transport (EC 3.6.3.31), encoded by ERR2230101.contigs.RAST.CDS.592 and unknown gene and ERR2230101.contigs.RAST.CDS.593 and ERR2230101.contigs.RAST.CDS.591 and unknown genes.
- ATP [cytosol] + Water [cytosol] + Pyridoxal [extracellular space] => ADP [cytosol] + proton [cytosol] + hydrogenphosphate [cytosol] + Pyridoxal [cytosol]. Pyridoxal transport via ECF transporter, no gene assigned.
- ATP [cytosol] + Water [cytosol] + Ubiquinone-8 [extracellular space] => ADP [cytosol] + proton [cytosol] + hydrogenphosphate [cytosol] + Ubiquinone-8 [cytosol]. Ubiquinone-8 uptake via ABC transporter, no gene assigned.
- proton [extracellular space] + Riboflavin [extracellular space] <=> proton [cytosol] + Riboflavin [cytosol]. riboflavin transport in via proton symport reversible, encoded by ERR2230101.contigs.RAST.CDS.1287.
- Phosphoenolpyruvate [cytosol] + Salicin [extracellular space] => Pyruvate [cytosol] + Salicin 6-phosphate [cytosol]. salicin transport via PEP:Pyr PTS, encoded by unknown gene and ERR2230101.contigs.RAST.CDS.2065 and (ERR2230101.contigs.RAST.CDS.1815 or ERR2230101.contigs.RAST.CDS.1697) and unknown genes.
- Phosphoenolpyruvate [cytosol] + D-glucitol [extracellular space] => Pyruvate [cytosol] + D-Sorbitol 6-phosphate [cytosol]. D sorbitol transport via PEPPyr PTS, encoded by unknown genes and (ERR2230101.contigs.RAST.CDS.1815 or ERR2230101.contigs.RAST.CDS.1697) and unknown gene and ERR2230101.contigs.RAST.CDS.2065.
- ATP [cytosol] + Water [cytosol] + Spermidine [extracellular space] => ADP [cytosol] + proton [cytosol] + hydrogenphosphate [cytosol] + Spermidine [cytosol]. spermidine transport via ABC system (EC 3.6.3.31), encoded by ERR2230101.contigs.RAST.CDS.592 and ERR2230101.contigs.RAST.CDS.593 and ERR2230101.contigs.RAST.CDS.591 and unknown genes.
- Succinate [cytosol] <=> Succinate [extracellular space]. Succinate transport via diffusion, no gene assigned.
- Phosphoenolpyruvate [cytosol] + Sucrose [extracellular space] => Pyruvate [cytosol] + Sucrose 6-phosphate [cytosol]. sucrose transport via PEP:Pyr PTS (EC 2.7.1.69), encoded by ERR2230101.contigs.RAST.CDS.2065 and (ERR2230101.contigs.RAST.CDS.1815 or ERR2230101.contigs.RAST.CDS.1697) and ERR2230101.contigs.RAST.CDS.1190 and ERR2230101.contigs.RAST.CDS.1190.
- ATP [cytosol] + Water [cytosol] + sulfate [extracellular space] => ADP [cytosol] + proton [cytosol] + hydrogenphosphate [cytosol] + sulfate [cytosol]. sulfate transport via ABC system (EC 3.6.3.25), encoded by ERR2230101.contigs.RAST.CDS.1351 and unknown genes.
- proton [extracellular space] + Thymidine [extracellular space] <=> proton [cytosol] + Thymidine [cytosol]. Thymidine Transport in via Proton Symport Reversible, no gene assigned.
- ATP [cytosol] + Water [cytosol] + Thiamin [extracellular space] => ADP [cytosol] + proton [cytosol] + hydrogenphosphate [cytosol] + Thiamin [cytosol]. thiamine transport via ABC system, no gene assigned.
- Phosphoenolpyruvate [cytosol] + Trehalose [extracellular space] => Pyruvate [cytosol] + alpha,alpha-Trehalose 6-phosphate [cytosol]. trehalose transport via PEP:Pyr PTS (EC 2.7.1.69), encoded by unknown genes and ERR2230101.contigs.RAST.CDS.2065 and (ERR2230101.contigs.RAST.CDS.1815 or ERR2230101.contigs.RAST.CDS.1697).
- ATP [cytosol] + Water [cytosol] + thiosulfate(2-) [extracellular space] => ADP [cytosol] + proton [cytosol] + hydrogenphosphate [cytosol] + thiosulfate(2-) [cytosol]. thiosulfate transport via ABC system (EC 3.6.3.25), encoded by ERR2230101.contigs.RAST.CDS.1351.
- proton [extracellular space] + uracil [extracellular space] <=> proton [cytosol] + uracil [cytosol]. uracil transport in via proton symport reversible, encoded by ERR2230101.contigs.RAST.CDS.375.
- ATP [cytosol] + Water [cytosol] + L-valine [extracellular space] => ADP [cytosol] + proton [cytosol] + hydrogenphosphate [cytosol] + L-valine [cytosol]. L-valine transport via ABC system, encoded by ERR2230101.contigs.RAST.CDS.1941 or ERR2230101.contigs.RAST.CDS.1937 or ERR2230101.contigs.RAST.CDS.1939 or ERR2230101.contigs.RAST.CDS.1940 or ERR2230101.contigs.RAST.CDS.1938.
- ATP [cytosol] + Water [cytosol] + aldehydo-D-xylose [extracellular space] => ADP [cytosol] + proton [cytosol] + hydrogenphosphate [cytosol] + aldehydo-D-xylose [cytosol]. D-xylose transport via ABC system, no gene assigned.
- aldehydo-D-xylose [extracellular space] <=> aldehydo-D-xylose [cytosol]. D-Xylose Reversible Transport, encoded by ERR2230101.contigs.RAST.CDS.1218.
- Pyridoxal 5-phosphate [extracellular space] <=> Pyridoxal 5-phosphate [cytosol]. Diffusion, no gene assigned.
- Citrate [extracellular space] + proton [extracellular space] <=> Citrate [cytosol] + proton [cytosol]. Active Transport, no gene assigned.
- Chloride [extracellular space] <=> Chloride [cytosol]. Major Facilitator(MFS) TCDB:2.A.1.14.6, encoded by ERR2230101.contigs.RAST.CDS.785.
- ATP [cytosol] + Cu2+ [extracellular space] + Water [cytosol] => ADP [cytosol] + Cu2+ [cytosol] + proton [cytosol] + hydrogenphosphate [cytosol]. Copper transport via ABC system (EC 3.6.3.4), encoded by ERR2230101.contigs.RAST.CDS.1965 or ERR2230101.contigs.RAST.CDS.970 or ERR2230101.contigs.RAST.CDS.974 or ERR2230101.contigs.RAST.CDS.1305 or ERR2230101.contigs.RAST.CDS.757.
- ATP [cytosol] + Cu2+ [cytosol] + Water [cytosol] => ADP [cytosol] + Cu2+ [extracellular space] + proton [cytosol] + hydrogenphosphate [cytosol]. Copper export via ATPase (EC 3.6.3, 3.6.3.4), encoded by ERR2230101.contigs.RAST.CDS.1965 or ERR2230101.contigs.RAST.CDS.970 or ERR2230101.contigs.RAST.CDS.974 or ERR2230101.contigs.RAST.CDS.1305 or ERR2230101.contigs.RAST.CDS.757.
- potassium [extracellular space] <=> potassium [cytosol]. potassium transport via uniport reversible (facilitated diffusion), no gene assigned.
- proton [extracellular space] + potassium [cytosol] => proton [cytosol] + potassium [extracellular space]. potassium proton antiporter irreversible, encoded by ERR2230101.contigs.RAST.CDS.385 or ERR2230101.contigs.RAST.CDS.1016 or (ERR2230101.contigs.RAST.CDS.1015 or ERR2230101.contigs.RAST.CDS.384).
- proton [extracellular space] + potassium [extracellular space] + Zinc [cytosol] <=> proton [cytosol] + potassium [cytosol] + Zinc [extracellular space]. Zinc transport out via antiport, no gene assigned.
- ATP [cytosol] + Water [cytosol] + magnesium [extracellular space] => ADP [cytosol] + proton [cytosol] + magnesium [cytosol] + hydrogenphosphate [cytosol]. magnesium transport via ABC system (EC 3.6.3.2), no gene assigned.
- magnesium [cytosol] <=> magnesium [extracellular space]. magnesium transport in/out via permease (no H+), encoded by ERR2230101.contigs.RAST.CDS.1807.